iMK1208 (Sco-GEM): Sulfur metabolism
Organism: Streptomyces coelicolor A3(2)
3 reactions and 4 genes.
The model file names no subsystems; reactions are grouped by the subsystem or pathway that their identifiers have in BiGG, VMH, KEGG or MetaCyc, so a group may be only a fragment of its pathway.

1. 1L-myo-inositol 2-Acetamido-2-deoxy-D-glucopyranoside deacetylase
   H2O + 1D-myo-inositol 2-Acetamido-2-deoxy-D-glucopyranoside -> Acetate + 1D-myo-inositol 2-deoxy-D-glucopyranoside  (cytoplasm)
   Genes: SCO5126 or SCO4967

2. mycothiol synthase
   Acetyl-CoA + cys-1D-myo-inositol 2-deoxy-D-glucopyranoside -> CoA + mycothiol (reduced)  (cytoplasm)
   Genes: SCO4151

3. sulfite reductase (NADPH2)
   5 H+ + 3 NADPH + Sulfite -> 3 H2O + Hydrogen sulfide + 3 NADP+  (cytoplasm)
   Genes: SCO6102

Genes: SCO5126, SCO4967, SCO4151, SCO6102